One subsystem of GCF_903181455.1 (pascalaldo/bigg_models_data), a genome-scale metabolic model of an organism or community that the file does not name: 8 reactions and 13 genes.
The model file names no subsystems; reactions are grouped by the subsystem or pathway that their identifiers have in BiGG, VMH, KEGG or MetaCyc, so a group may be only a fragment of its pathway.

1. A6PAG
   ATP + D-Galactose => ADP + D-Galactose 6-phosphate + H+  (cytosol)
   Genes: CLOINNGCF_903181455_18645

2. A6PAG2
   ATP + Beta D-Galactose => ADP + D-Galactose 6-phosphate + H+  (cytosol)
   Genes: CLOINNGCF_903181455_18645

3. ABFPT2
   ATP + Beta-D-fructose => ADP + D-Fructose 6-phosphate + H+  (cytosol)

4. CD6P
   CTP + D-Fructose 6-phosphate => CDP + D-Fructose 1,6-bisphosphate + H+  (cytosol)
   Genes: CLOINNGCF_903181455_18880

5. ID6P
   D-Fructose 6-phosphate + ITP => D-Fructose 1,6-bisphosphate + H+ + IDP  (cytosol)
   Genes: CLOINNGCF_903181455_18880

6. UTP:D-fructose-6-phosphate 1-phosphotransferase EC:2.7.1.11
   D-Fructose 6-phosphate + UTP => D-Fructose 1,6-bisphosphate + H+ + UDP  (cytosol)
   Genes: CLOINNGCF_903181455_18880

7. D Fructose 1 phosphate D glyceraldehyde 3 phosphate lyase, EC 4.1.2.13
   D-Fructose 1-phosphate <=> Dihydroxyacetone phosphate + D-Glyceraldehyde  (cytosol)
   Genes: CLOINNGCF_903181455_05630 or CLOINNGCF_903181455_07425 or CLOINNGCF_903181455_07595 or CLOINNGCF_903181455_11215 or CLOINNGCF_903181455_17060 or CLOINNGCF_903181455_17115 or CLOINNGCF_903181455_19870

8. D sorbitol dehydrogenase  D fructose producing, EC 1.1.1.14, 1.1.1.15
   Nicotinamide adenine dinucleotide + D-Sorbitol => D-Fructose + H+ + Nicotinamide adenine dinucleotide - reduced  (cytosol)
   Genes: CLOINNGCF_903181455_05770 or CLOINNGCF_903181455_07155 or CLOINNGCF_903181455_07390 or CLOINNGCF_903181455_07430

Genes: CLOINNGCF_903181455_18645, CLOINNGCF_903181455_18880, CLOINNGCF_903181455_05630, CLOINNGCF_903181455_07425, CLOINNGCF_903181455_07595, CLOINNGCF_903181455_11215, CLOINNGCF_903181455_17060, CLOINNGCF_903181455_17115, CLOINNGCF_903181455_19870, CLOINNGCF_903181455_05770, CLOINNGCF_903181455_07155, CLOINNGCF_903181455_07390, CLOINNGCF_903181455_07430

Subsystem: Fructose and mannose metabolism